Cholesterol Metabolism in Homo sapiens
Subsystem of mcadre_results (LewisLabUCSD/iCHO3K), a genome-scale metabolic model of Homo sapiens. It holds 34 reactions and 25 genes.

1. acetyl-CoA C-acetyltransferase (ACACT1)
   2 Acetyl-CoA -> Acetoacetyl-CoA + CoA  (cytosol)
   Genes: KRT17

2. Hydroxymethylglutaryl CoA synthase (ir) (HMGCOASi)
   Acetoacetyl-CoA + Acetyl-CoA + H2O -> CoA + H+ + Hydroxymethylglutaryl-CoA  (cytosol)
   Genes: (HMGCS1) or (HMGCS1)

3. Hydroxymethylglutaryl CoA reductase (ir) (HMGCOARx), EC 1.1.1.34
   2 H+ + Hydroxymethylglutaryl-CoA + 2 NADPH -> CoA + (R)-Mevalonate + 2 NADP+  (peroxisome)
   Genes: HMGCR

4. mevalonate kinase (atp) (MEVK1x), EC 2.7.1.36
   ATP + (R)-Mevalonate -> (R)-5-Phosphomevalonate + ADP + H+  (peroxisome)
   Genes: MVK

5. phosphomevalonate kinase (PMEVKx), EC 2.7.4.2
   (R)-5-Phosphomevalonate + ATP -> (R)-5-Diphosphomevalonate + ADP  (peroxisome)
   Genes: PMVK

6. diphosphomevalonate decarboxylase (DPMVDx), EC 4.1.1.33
   (R)-5-Diphosphomevalonate + ATP -> ADP + CO2 + Isopentenyl diphosphate + Phosphate  (peroxisome)
   Genes: MVD

7. dimethylallyltranstransferase (DMATTx), EC 2.5.1.1
   Dimethylallyl diphosphate + Isopentenyl diphosphate -> Geranyl diphosphate + Diphosphate  (peroxisome)
   Genes: FDPS

8. geranyltranstransferase (GRTTx), EC 2.5.1.10
   Geranyl diphosphate + Isopentenyl diphosphate -> Farnesyl diphosphate + Diphosphate  (peroxisome)
   Genes: FDPS

9. isopentenyl-diphosphate D-isomerase (IPDDIx), EC 5.3.3.2
   Isopentenyl diphosphate <-> Dimethylallyl diphosphate  (peroxisome)
   Genes: (IDI1) or (IDI2)

10. hydroxymethylglutaryl-CoA lyase (HMGLx), EC 4.1.3.4
   Hydroxymethylglutaryl-CoA -> Acetoacetate + Acetyl-CoA  (peroxisome)
   Genes: HMGCL

11. sterol O-acyltransferase (acyl-Coenzyme A: cholesterol acyltransferase) 1 (SOAT11)
   R group 1 Coenzyme A homo sapiens + Cholesterol -> CoA + cholesterol ester  (cytosol)
   Genes: SOAT1

12. sterol O-acyltransferase (acyl-Coenzyme A: cholesterol acyltransferase) 1 (SOAT12)
   R group 2 Coenzyme A homo sapiens + Cholesterol -> CoA + cholesterol ester  (cytosol)
   Genes: SOAT1

13. Squalene synthase (SQLSr), EC 2.5.1.21
   2 Farnesyl diphosphate + H+ + NADPH -> NADP+ + 2 Diphosphate + Squalene  (endoplasmic reticulum)
   Genes: FDFT1

14. Squalene epoxidase, endoplasmic reticular (NADP) (SQLEr), EC 1.14.13.132, 1.14.14.17, 1.14.99.7
   H+ + NADPH + O2 + Squalene -> (S)-Squalene-2,3-epoxide + H2O + NADP+  (endoplasmic reticulum)
   Genes: SQLE

15. lanosterol synthase (LNSTLSr), EC 5.4.99.7
   (S)-Squalene-2,3-epoxide -> Lanosterol  (endoplasmic reticulum)
   Genes: LSS

16. cytochrome P450 lanosterol 14-alpha-demethylase (LNS14DMr)
   2 H+ + Lanosterol + 3 NADPH + 3 O2 -> 4,4-dimethylcholesta-8,14,24-trienol + Formate + 4 H2O + 3 NADP+  (endoplasmic reticulum)
   Genes: CYP51A1

17. C-14 sterol reductase (C14STRr)
   4,4-dimethylcholesta-8,14,24-trienol + H+ + NADPH -> 4,4-dimethylzymosterol + NADP+  (endoplasmic reticulum)
   Genes: TM7SF2

18. C-4 sterol methyl oxidase (4,4-dimethylzymosterol) (C4STMO1r)
   4,4-dimethylzymosterol + 3 H+ + 3 NADPH + 3 O2 -> 4-Methylzymosterol intermediate 1 + 4 H2O + 3 NADP+  (endoplasmic reticulum)
   Genes: MSMO1

19. C-3 sterol dehydrogenase (4-methylzymosterol) (C3STDH1Pr)
   4-Methylzymosterol intermediate 1 + NADP+ -> 4-Methylzymosterol intermediate 2 + CO2 + H+ + NADPH  (endoplasmic reticulum)
   Genes: NSDHL

20. C-4 methyl sterol oxidase (C4STMO2Pr)
   4-Methylzymosterol intermediate 2 + NADP+ + O2 -> CO2 + H+ + NADPH + zymosterol intermediate 2  (endoplasmic reticulum)
   Genes: NSDHL

21. C-3 sterol keto reductase (zymosterol) (C3STKR2r)
   H+ + NADPH + zymosterol intermediate 2 -> NADP+ + zymosterol  (endoplasmic reticulum)
   Genes: HSD17B4

22. 24-dehydrocholesterol reductase [Precursor] (DHCR241r)
   FADH2 + zymosterol -> FAD + Zymostenol  (endoplasmic reticulum)
   Genes: DHCR24

23. 3-beta-hydroxysteroid-delta(8),delta(7)-isomerase (EBP2r), EC 5.3.3.5
   Zymostenol -> 5alpha-Cholest-7-en-3beta-ol  (endoplasmic reticulum)
   Genes: EBP

24. Lathosterol oxidase (LSTO2r), EC 1.14.21.6
   H+ + 5alpha-Cholest-7-en-3beta-ol + NADPH + O2 -> 7-Dehydrocholesterol + 2 H2O + NADP+  (endoplasmic reticulum)
   Genes: SC5D

25. 7-dehydrocholesterol reductase (DHCR72r), EC 1.3.1.21
   7-Dehydrocholesterol + H+ + NADPH -> Cholesterol + NADP+  (endoplasmic reticulum)
   Genes: DHCR7

26. 3-beta-hydroxysteroid-delta(8),delta(7)-isomerase (EBP1r), EC 5.3.3.5
   zymosterol -> Cholesta-7,24-dien-3beta-ol  (endoplasmic reticulum)
   Genes: EBP

27. 24-dehydrocholesterol reductase [Precursor] (DHCR242r)
   Cholesta-7,24-dien-3beta-ol + FADH2 -> FAD + 5alpha-Cholest-7-en-3beta-ol  (endoplasmic reticulum)
   Genes: DHCR24

28. Lathosterol oxidase (LSTO1r)
   Cholesta-7,24-dien-3beta-ol + H+ + NADPH + O2 -> 7-Dehydrodesmosterol + 2 H2O + NADP+  (endoplasmic reticulum)
   Genes: SC5D

29. 7-dehydrocholesterol reductase (DHCR71r), EC 1.3.1.21
   7-Dehydrodesmosterol + H+ + NADPH -> Desmosterol + NADP+  (endoplasmic reticulum)
   Genes: DHCR7

30. 24-dehydrocholesterol reductase [Precursor] (DHCR243r)
   Desmosterol + FADH2 -> Cholesterol + FAD  (endoplasmic reticulum)
   Genes: DHCR24

31. C-4 methyl sterol oxidase (C4STMO2r)
   4-Methylzymosterol intermediate 2 + NAD+ + O2 -> CO2 + H+ + NADH + zymosterol intermediate 2  (endoplasmic reticulum)
   Genes: (MSMO1) or (NSDHL)

32. C-3 sterol dehydrogenase (4-methylzymosterol) (C3STDH1r), EC 5.3.3.1
   4-Methylzymosterol intermediate 1 + NAD+ -> 4-Methylzymosterol intermediate 2 + CO2 + H+ + NADH  (endoplasmic reticulum)
   Genes: NSDHL

33. Hydroxymethylglutaryl CoA synthase (ir) (HMGCOASim)
   Acetoacetyl-CoA + Acetyl-CoA + H2O -> CoA + H+ + Hydroxymethylglutaryl-CoA  (mitochondrion)
   Genes: HMGCS2

34. hydroxymethylglutaryl-CoA lyase (HMGLm), EC 4.1.3.4
   Hydroxymethylglutaryl-CoA -> Acetoacetate + Acetyl-CoA  (mitochondrion)
   Genes: (HMGCL) or (HMGCLL1)